One subsystem of AGORA2 Yersinia enterocolitica subsp palearctica YO527, a genome-scale metabolic model of Yersinia enterocolitica subsp palearctica YO527, version 2.01: 23 reactions and 29 genes.

1. L-aspartate oxidase, EC 1.4.3.16
   L-aspartate + Water + O2 → Hydrogen peroxide + Ammonium + Oxaloacetate  (cytosol)
   Genes: YEPO527_RS16410 or WP_019083735.1

2. L-aspartate oxidase, EC 1.4.3.16
   L-aspartate + Fumarate → proton + Iminoaspartate + Succinate  (cytosol)

3. quinolinate synthase, EC 4.1.99.-
   Dihydroxyacetone phosphate + Iminoaspartate → 2 Water + hydrogenphosphate + quinolinate(2-)  (cytosol)
   Genes: YEPO527_RS01705 or WP_005159019.1

4. Nicotinate-Nucleotide Diphosphorylase (Carboxylating), EC 2.4.2.19
   2 proton + 5-Phospho-alpha-D-ribose 1-diphosphate + quinolinate(2-) → Carbon dioxide + Nicotinate D-ribonucleotide + Diphosphate  (cytosol)
   Genes: YEPO527_RS06250 or WP_005160515.1

5. Nicotinate-Nucleotide Adenylyltransferase, EC 2.7.7.1, 2.7.7.18
   ATP + proton + Nicotinate D-ribonucleotide → Deamino-NAD+ + Diphosphate  (cytosol)
   Genes: YEPO527_RS01260 or YEPO527_RS01260

6. NAD synthase (nh3), EC 6.3.1.5, 6.3.5.1
   ATP + Deamino-NAD+ + Ammonium → AMP + proton + Nicotinamide adenine dinucleotide + Diphosphate  (cytosol)
   Genes: YEPO527_RS16280 or WP_013650302.1

7. NAD Synthase (Glutamine-Hydrolysing), EC 6.3.5.1
   ATP + Deamino-NAD+ + L-glutamine + Water → AMP + L-glutamate + proton + Nicotinamide adenine dinucleotide + Diphosphate  (cytosol)
   Genes: YEPO527_RS16280 or WP_013650302.1

8. Deamino-NAD+ Nucleotidohydrolase, EC 3.6.1.9
   Deamino-NAD+ + Water ⇌ AMP + 2 proton + Nicotinate D-ribonucleotide  (cytosol)
   Genes: WP_013650595.1

9. Nicotinate-nucleotide dimethylbenzimidazole phosphoribosyltransferase, EC 2.4.2.21
   5,6-Dimethylbenzimidazole + Nicotinate D-ribonucleotide → N1-(5-Phospho-alpha-D-ribosyl)-5,6-dimethylbenzimidazole + proton + Nicotinate  (cytosol)
   Genes: YEPO527_RS02850 or WP_013649657.1

10. NAPRTase, EC 2.4.2.11
   proton + Nicotinate + 5-Phospho-alpha-D-ribose 1-diphosphate → Nicotinate D-ribonucleotide + Diphosphate  (cytosol)
   Genes: WP_020283044.1 or YEPO527_RS10745

11. Nicotinate D-Ribonucleotide Phosphohydrolase, EC 3.1.3.-, 3.1.3.5
   Water + Nicotinate D-ribonucleotide → Nicotinate D-ribonucleoside + hydrogenphosphate  (cytosol)
   Genes: YEPO527_RS01625 or YEPO527_RS00935

12. nucleotide phosphatase, EC 2.4.2.1
   proton + Nicotinate + alpha-D-Ribose 1-phosphate ⇌ Nicotinate D-ribonucleoside + hydrogenphosphate  (cytosol)
   Genes: (YEPO527_RS18255 or YEPO527_RS05695) or WP_005159070.1

13. L-aspartate oxidase, EC 1.4.3.16
   L-aspartate + O2 → Hydrogen peroxide + proton + Iminoaspartate  (cytosol)
   Genes: WP_019083735.1 or YEPO527_RS16410

14. Aldehyde:Oxygen Oxidoreductase, EC 1.2.3.1
   1-methylnicotinamide + Water + O2 → N1-Methyl-4-Pyridone-5-Carboxamide + Hydrogen peroxide + proton  (cytosol)
   Genes: WP_005164659.1

15. Aldehyde:Oxygen Oxidoreductase, EC 1.2.3.1
   1-methylnicotinamide + Water + O2 → N1-Methyl-2-Pyridone-5-Carboxamide + Hydrogen peroxide + proton  (cytosol)
   Genes: WP_005164659.1

16. NAD diphosphatase, EC 3.6.1.22, 3.6.1.9
   Water + Nicotinamide adenine dinucleotide → AMP + 2 proton + NMN  (cytosol)
   Genes: WP_013650595.1

17. nicotinamide-nucleotide adenylyltransferase, EC 2.7.7.1, 2.7.7.18
   ATP + proton + NMN → Nicotinamide adenine dinucleotide + Diphosphate  (cytosol)
   Genes: YEPO527_RS05715 or YEPO527_RS01260

18. NMN phosphatase, EC 3.1.3.2
   ADP + proton + NMN → ATP + N-Ribosylnicotinamide  (cytosol)
   Genes: YEPO527_RS05715 or YEPO527_RS05875

19. Purine-Nucleoside Phosphorylase, EC 2.4.2.-, 2.4.2.1
   hydrogenphosphate + N-Ribosylnicotinamide ⇌ proton + Nicotinamide + alpha-D-Ribose 1-phosphate  (cytosol)
   Genes: (YEPO527_RS18255 or YEPO527_RS05695) or WP_005159070.1

20. nicotinamidase, EC 3.5.1.19
   Water + Nicotinamide → Nicotinate + Ammonium  (cytosol)
   Genes: YEPO527_RS19320

21. NAD Kinase, EC 2.7.1.23
   ATP + Nicotinamide adenine dinucleotide → ADP + proton + Nicotinamide adenine dinucleotide phosphate  (cytosol)
   Genes: YEPO527_RS16460

22. NAD kinase (dTTP), EC 2.7.1.23
   dTTP + Nicotinamide adenine dinucleotide → dTDP + proton + Nicotinamide adenine dinucleotide phosphate  (cytosol)
   Genes: YEPO527_RS16460

23. NAD(P) transhydrogenase (B-specific), EC 1.6.1.1
   Nicotinamide adenine dinucleotide + Nicotinamide adenine dinucleotide phosphate - reduced ⇌ Nicotinamide adenine dinucleotide - reduced + Nicotinamide adenine dinucleotide phosphate  (cytosol)
   Genes: (YEPO527_RS20930 or WP_005176056.1) or YEPO527_RS18285 or (WP_005160918.1 or YEPO527_RS18280)

Genes: YEPO527_RS16410, WP_019083735.1, WP_005164659.1, WP_013650595.1, YEPO527_RS16460, YEPO527_RS16280, WP_013650302.1, WP_020283044.1, YEPO527_RS10745, YEPO527_RS05715, YEPO527_RS01260, YEPO527_RS05875, YEPO527_RS19320, YEPO527_RS02850, WP_013649657.1, YEPO527_RS06250, WP_005160515.1, YEPO527_RS18255, YEPO527_RS05695, WP_005159070.1, YEPO527_RS01625, YEPO527_RS00935, YEPO527_RS01705, WP_005159019.1, YEPO527_RS20930, WP_005176056.1, YEPO527_RS18285, WP_005160918.1, YEPO527_RS18280

Subsystem: NAD metabolism